Terpenoid backbone biosynthesis in Rickettsia conorii (strain ATCC VR-613 / Malish 7)
Subsystem of Path2Models BMID000000140624, a genome-scale metabolic model of Rickettsia conorii (strain ATCC VR-613 / Malish 7). It holds 4 reactions and 5 genes.
The model assigns no subsystems; reactions are grouped by the KEGG pathway of their KEGG reaction, so a group may be only a fragment of its pathway. Arrows are two-way because the pipeline did not curate directions.

reaction | equation | compartment | EC | gene rule | PMID
Acetyl-CoA:acetyl-CoA C-acetyltransferase | CoA + acetoacetyl-CoA(4-) <=> 2 acetyl-CoA(4-) | intracellular | 2.3.1.16, 2.3.1.9 | RC_RS05635 [RC1134] or RC1135 | -
Isopentenyl-diphosphate delta3-delta2-isomerase | Dimethylallyl diphosphate <=> Isopentenyl diphosphate | intracellular | 5.3.3.2 | fni [RC0744] | -
(2E,6E)-farnesyl-diphosphate:isopentenyl-diphosphate cistransferase (adding 8 isopentenyl units) | Farnesyl diphosphate + 8 Isopentenyl diphosphate <=> 8 diphosphate(3-) + Undecaprenyl diphosphate | intracellular | 2.5.1.31 | uppS [RC0590] | -
(2E,6E)-farnesyl-diphosphate:isopentenyl-diphosphate farnesyltranstransferase (adding 5 isopentenyl units) | Farnesyl diphosphate + 5 Isopentenyl diphosphate <=> 5 diphosphate(3-) + all-trans-Octaprenyl diphosphate | intracellular | 2.5.1.90 | RC_RS03650 [RC0724] | -